filtered-Reactions.tbl (DriesClose/Validation-PaRMMoSaHN): NAD salvage pathway V (PNC V cycle)
Organism: an organism or community that the file does not name
5 reactions and 3 genes.

- ATP + Nicotinamide ribonucleotide ⇌ PPi + NAD in the cytosol. ATP:nicotinamide-nucleotide adenylyltransferase (EC 2.7.7.18), encoded by KDHFCO_07675. KEGG R00137; MetaNetX MNXR95841.
- H2O + Nicotinamide → NH3 + Niacin in the cytosol. Nicotinamide amidohydrolase (EC 3.5.1.19), encoded by KDHFCO_00935. KEGG R01268; MetaNetX MNXR101977.
- PRPP + Niacin → PPi + Nicotinate ribonucleotide in the cytosol. Nicotinate D-ribonucleotide:diphosphate phosphoribosyltransferase (EC 6.3.4.21, 2.4.2.11), encoded by KDHFCO_07665.
- ATP + Nicotinate ribonucleotide ⇌ PPi + Deamido-NAD in the cytosol. ATP:nicotinamide-nucleotide adenylyltransferase (EC 2.7.7.18), encoded by KDHFCO_07675. KEGG R03005; MetaNetX MNXR101978.
- H2O + ATP + PRPP + Niacin → PPi + Phosphate + H+ + ADP + Nicotinate ribonucleotide in the cytosol. nicotinic acid mononucleotide pyrophosphorylase (EC 6.3.4.21, 2.4.2.11), encoded by KDHFCO_07665. KEGG R01724; MetaNetX MNXR101909.

Genes: KDHFCO_07675, KDHFCO_00935, KDHFCO_07665